Atrazine degradation in Frateuria aurantia (strain ATCC 33424 / DSM 6220 / NBRC 3245 / NCIMB 13370)
Subsystem of Path2Models BMID000000140422, a genome-scale metabolic model of Frateuria aurantia (strain ATCC 33424 / DSM 6220 / NBRC 3245 / NCIMB 13370). It holds 1 reaction and 3 genes.
The model assigns no subsystems; reactions are grouped by the KEGG pathway of their KEGG reaction, so a group may be only a fragment of its pathway. Arrows are two-way because the pipeline did not curate directions.

1. Urea amidohydrolase, EC 3.5.1.5
   2 H(+) + urea + H2O <-> CO(2) + 2 NH4(+)  (intracellular)
   Genes: Fraau_0537 or Fraau_0538 or Fraau_0539
   KEGG R00131

Genes: Fraau_0537, Fraau_0538, Fraau_0539